One subsystem of minNW_allOutput (diCenzo-GC/Tn-Core), a genome-scale metabolic model of an organism or community that the file does not name: 4 reactions and 10 genes.
The model file names no subsystems; reactions are grouped by the subsystem or pathway that their identifiers have in BiGG, VMH, KEGG or MetaCyc, so a group may be only a fragment of its pathway.

- Glyceraldehyde3-phosphate + D-fructose-6-phosphate <-> D-Xylulose5-phosphate + D-Erythrose4-phosphate in the cytosol. D-Fructose 6-phosphate:D-glyceraldehyde-3-phosphate glycolaldehyde (EC 2.2.1.1), encoded by (smc03978 or smb20200 or smc02342) or smc00269 or smc00270. PROTEIN_ASSOCIATION:((tkt2 or cbbT or tkt1) or smc00269 or smc00270);KEGG_RID:R01830;PROTEIN_CLASS:2.2.1.1
- ATP + D-Ribulose5-phosphate <-> ADP + D-Ribulose 1,5-bisphosphate in the cytosol. ATP:D-ribulose-5-phosphate 1-phosphotransferase (EC 2.7.1.19), encoded by smb20201. PROTEIN_ASSOCIATION:cbbP;KEGG_RID:R01523;PROTEIN_CLASS:2.7.1.19
- CO2 + H2O + D-Ribulose 1,5-bisphosphate <-> 2 H+ + 2 3-Phosphoglycerate in the cytosol. D-Ribulose 1,5-bisphosphate carboxy-lyase (dimerizing) (EC 4.1.1.39), encoded by smb20197 or smb20198. PROTEIN_ASSOCIATION:(cbbS or rbcL);KEGG_RID:R00024;PROTEIN_CLASS:4.1.1.39
- H+ + Phosphate + D-fructose-6-phosphate -> Acetylphosphate + H2O + D-Erythrose4-phosphate in the cytosol. D-Fructose-6-phosphate D-erythrose-4-phosphate-lyase (EC 4.1.2.22), encoded by sma1084 or smc04146. PROTEIN_ASSOCIATION:(sma1084 or smc04146);KEGG_RID:R00761;PROTEIN_CLASS:4.1.2.9

Subsystem: Carbon fixation in photosynthetic organisms